universe_archaea (cdanielmachado/carveme), a genome-scale metabolic model of an organism or community that the file does not name: subsystems with one or two reactions
The model file names no subsystems; reactions are grouped by the subsystem or pathway that their identifiers have in BiGG, VMH, KEGG or MetaCyc, so a group may be only a fragment of its pathway.

Alternate Carbon
- H+ + L-Lactaldehyde + Nicotinamide adenine dinucleotide phosphate - reduced <=> 1,3-Propanediol + Nicotinamide adenine dinucleotide phosphate in the cytosol. 1,3-propanediol dehydrogenase, no gene assigned.
- D-Mannose <=> D-Glucose in the cytosol. Manose epimerase, no gene assigned.

2PG transport
- D-Glycerate 2-phosphate [extracellular space] + H+ [extracellular space] => D-Glycerate 2-phosphate [cytosol] + H+ [cytosol]. D Glycerate 2 phosphate transport inout via proton symport, no gene assigned.

Complex Alcohol Metabolism
- (S)-3-Methyl-2-oxopentanoate + H+ => 2 methylbutyraldehyde + CO2 in the cytosol. 3 Methyl 2 oxopentanoate decarboxylase (EC 4.1.1.72), no gene assigned.

Benzoate degradation
- Coenzyme A + 3-Oxoadipyl-CoA => Acetyl-CoA + Succinyl-CoA in the cytosol. 3-oxoadipyl-CoA thiolase (EC 2.3.1.16, 2.3.1.174), no gene assigned.

3PG transport
- 3-Phospho-D-glycerate [extracellular space] + H+ [extracellular space] => 3-Phospho-D-glycerate [cytosol] + H+ [cytosol]. 3 Phospho D glycerate transport inout via proton symport, no gene assigned.

Urea cycle and metabolism of amino groups
- 4-Aminobutanal + H2O + Nicotinamide adenine dinucleotide phosphate <=> 4-Aminobutanoate + 2 H+ + Nicotinamide adenine dinucleotide phosphate - reduced in the cytosol. 4-Aminobutyraldehyde:NAD+ oxidoreductase (EC 1.2.1.3), no gene assigned.

Cofactor and Prosthetic Group Biosynthesis, Thiamine Metabolism
- 4-Hydroxy-benzyl alcohol + Nicotinamide adenine dinucleotide <=> 4-Hydroxybenzaldehyde + H+ + Nicotinamide adenine dinucleotide - reduced in the cytosol. 4 hydroxy benzyl alcohol dehydrogenase, no gene assigned.

PHB byosynthesis
- Acetoacetyl-CoA + H+ + Nicotinamide adenine dinucleotide phosphate - reduced <=> (R)-3-Hydroxybutyryl-CoA + Nicotinamide adenine dinucleotide phosphate in the cytosol. Acetoacetyl CoA reductase (EC 1.1.1.36), no gene assigned.

Diffusion
- Acetone [cytosol] => Acetone [extracellular space]. ACEt, no gene assigned.
- Bicarbonate [extracellular space] <=> Bicarbonate [cytosol]. HCO3t, no gene assigned.

Aminosugars metabolism
- N-Acetyl-D-glucosamine 6-phosphate <=> N-Acetyl-D-glucosamine 1-phosphate in the cytosol. Phosphoacetylglucosamine mutase (EC 5.4.2.3), no gene assigned.

Glycolysis/Gluconeogensis/Butanoate metabolism
- H+ + Pyruvate + Thiamine diphosphate => 2-(alpha-Hydroxyethyl)thiamine diphosphate + CO2 in the cytosol. Acetolactate synthase (step 1), no gene assigned.

Alternate Carbon, Butanediol Metabolism
- R Acetoin + Coenzyme A + Nicotinamide adenine dinucleotide => Acetaldehyde + Acetyl-CoA + H+ + Nicotinamide adenine dinucleotide - reduced in the cytosol. Acetoin dehydrogenase, no gene assigned.

Pyruvate Met
- Acetyl phosphate + H2O => Acetate + H+ + Phosphate in the cytosol. Acylphosphatase (2) (EC 3.6.1.7), no gene assigned.

Purine synthesis
- Adenosine + GTP => AMP + GDP + H+ in the cytosol. Adenosine kinase, no gene assigned.
- Adenosine + DGTP => AMP + DGDP + H+ in the cytosol. Adenosine kinase, no gene assigned.

aminophosphonate metabolism
- 2-Aminoethylphosphonate + Pyruvate => Phosphonoacetaldehyde + L-Alanine + H+ in the cytosol. 2 aminoethylphosphonate pyruvate transaminase (EC 2.6.1.37), no gene assigned.
- Phosphonoacetaldehyde + H2O => Acetaldehyde + Phosphate in the cytosol. Phosphonoacetaldehyde hydrolase (EC 3.11.1.1), no gene assigned.

Amino acid metabolism: Cysteine and Methionine metabolism
- O Acetyl L homoserine + Hydrogen sulfide => Acetate + L-Homocysteine + H+ in the cytosol. O-aceytlhomoserine thiol lyase, no gene assigned.

IMP Biosynthesis
- 5-amino-1-(5-phospho-D-ribosyl)imidazole + CO2 <=> 5-amino-1-(5-phospho-D-ribosyl)imidazole-4-carboxylate + H+ in the cytosol. Phosphoribosylaminoimidazole carboxylase (EC 4.1.1.21), no gene assigned.

Arabinogalactan biosynthesis
- D Arabinose + H+ + Nicotinamide adenine dinucleotide phosphate - reduced => Arabl D c + Nicotinamide adenine dinucleotide phosphate in the cytosol. ALDR, no gene assigned.
- Arabl D c + Nicotinamide adenine dinucleotide => H+ + Nicotinamide adenine dinucleotide - reduced + D-Xylulose in the cytosol. AL4D, no gene assigned.

Ubiquinone Biosynthesis
- 2-Demethylmenaquinone 8 + S-Adenosyl-L-methionine + H+ => S-Adenosyl-L-homocysteine + Menaquinol 8 in the cytosol. S-adenosylmethione:2-demthylmenaquinone methyltransferase (menaquinone 8), no gene assigned.

beta-Alanine metabolism
- L-Carnosine + H2O => Beta-Alanine + L-Histidine in the cytosol. Nalpha-(beta-alanyl)-L-histidine hydrolase IR, no gene assigned.
- Beta-Alanine + Pyruvate <=> L-Alanine + Malonate semialdehyde in the cytosol. B alanine pyruvate aminotransferase (EC 2.6.1.18), no gene assigned.

Cofactor and Prosthetic Group Biosynthesis, Pantothenate and CoA Biosynthesis
- ATP + H+ + Pantetheine 4'-phosphate => Dephospho-CoA + Diphosphate in the cytosol. ATP:pantetheine-4'-phosphate adenylyltransferase (EC 2.7.7.3), no gene assigned.

Methionine Salvage
- 2,3-diketo-5-methylthio-1-phosphopentane + H2O => 1,2-Dihydroxy-5-(methylthio)pent-1-en-3-one + Phosphate in the cytosol. Enolase-phosphatase E1 (EC 3.1.3.77), no gene assigned.
- 1,2-Dihydroxy-5-(methylthio)pent-1-en-3-one + O2 => 2-keto-4-methylthiobutyrate + Formate + 2 H+ in the cytosol. 1;2-dihydroxy-3-keto-5-methylthiopentene dioxygenase (EC 1.13.11.54), no gene assigned.

Urea cycle/amino group metabolism
- L-Arginine + H2O => Ornithine + Urea in the cytosol. Arginase (EC 3.5.3.1), no gene assigned.

ARG transport
- L-Arginine [extracellular space] + Ornithine [cytosol] <=> L-Arginine [cytosol] + Ornithine [extracellular space]. Arginine/ornithine antiporter, no gene assigned.

ROS Detoxification
- 2 Hydrogen peroxide => 2 H2O + O2 in the cytosol. Catalase (EC 1.11.1.21, 1.11.1.6), no gene assigned.
- 2 H+ + 2 Superoxide anion => Hydrogen peroxide + O2 in the cytosol. Superoxide dismutase (EC 1.15.1.1), no gene assigned.

Glycerolipid Synthesis
- CDP-Diacylglycerol Hp specific + H2O => CMP + 2 H+ + Phosphatidic acid Hp specific in the cytosol. CDAPPA HP (EC 3.6.1.26), no gene assigned.
- CTP + H+ + Phosphatidic acid Hp specific <=> CDP-Diacylglycerol Hp specific + Diphosphate in the cytosol. DASYN HP (EC 2.7.7.41), no gene assigned.

Other function
- Choline + Flavin adenine dinucleotide oxidized => Betaine aldehyde + Flavin adenine dinucleotide reduced in the cytosol. Choline dehydrogenase  FAD dependent (EC 1.1.99.1), no gene assigned.

Carbon metabolism
- Carbon monoxide + 2 Oxidized ferredoxin + H2O <=> CO2 + 2 Reduced ferredoxin + 2 H+ in the cytosol. MNXR26399, no gene assigned.

Sulfite metabolism
- Hydrogen cyanide + Thiosulfate => H+ + Sulfite + Thiocyanate in the cytosol. Cyanide sulfurtransferase (EC 2.8.1.1), no gene assigned.
- Mercaptopyruvate + Sulfite => Pyruvate + Thiosulfate in the cytosol. 3-Mercaptopyruvate:Cyanide Sulfurtransferase, no gene assigned.

UTP/CTP de novo Synthesis
- (S)-Dihydroorotate + Menaquinone 6 => Menaquinol 6 + Orotate in the cytosol. DHORD3 (EC 1.3.3.1), no gene assigned.

Pyrimidine Biosynthesis
- Nicotinamide adenine dinucleotide - reduced + Orotate + H+ => (S)-Dihydroorotate + Nicotinamide adenine dinucleotide in the cytosol. Dihydoorotic acid dehydrogenase (EC 1.3.1.14), no gene assigned.

Phenylacetyl-CoA pathway
- 1,2-Dihydroxy-1,2-dihydrophenylacetyl-CoA + Coenzyme A + 2 H2O => (3S)-3-Hydroxyadipyl-CoA + Acetyl-CoA + Hydrogen + H+ in the cytosol. 1,2-Dihydroxy-1,2-dihydrophenylacetyl-CoA Hydratase/Isomerase/Ketothiolase complex, no gene assigned.
- (3S)-3-Hydroxyadipyl-CoA => Hydrogen + 3-Oxoadipyl-CoA in the cytosol. 3-hydroxyadipyl-CoA dehydrogenase, no gene assigned.

Pyrimidine metabolism (De novo)
- N-Carbamoyl-L-aspartate + H+ <=> (S)-Dihydroorotate + H2O in the cytosol. DHR_1, no gene assigned.

Inositol Metabolism
- D-2,3-Diketo 4-deoxy-epi-inositol + H2O => 2-Deoxy-5-keto-D-gluconic acid + H+ in the cytosol. D-2,3-Diketo 4-deoxy-epi-inositol dehydratase (EC 3.7.1), no gene assigned.
- Coenzyme A + Malonate semialdehyde + Nicotinamide adenine dinucleotide => Acetyl-CoA + CO2 + Nicotinamide adenine dinucleotide - reduced in the cytosol. Methylmalonate-semialdehyde dehydrogenase (malonic semialdehyde) (EC 1.2.1.18, 1.2.1.27), no gene assigned.

Methanogenesis
- Coenzyme ferredoxin 420-2 (oxidized) + H+ + Nicotinamide adenine dinucleotide phosphate - reduced <=> Coenzyme ferredoxin 420-2 (reduced) + Nicotinamide adenine dinucleotide phosphate in the cytosol. F4NPR, no gene assigned.
- Coenzyme ferredoxin 420-2 (oxidized) + Hydrogen => Coenzyme ferredoxin 420-2 (reduced) in the cytosol. F4RHi, no gene assigned.

Beta oxidation of unsaturated fatty acids
- Coenzyme A + Flavin adenine dinucleotide oxidized + H2O + Nicotinamide adenine dinucleotide + Octadecenoyl-CoA (n-C18:1CoA) => Acetyl-CoA + Flavin adenine dinucleotide reduced + H+ + Hexadecenoyl-CoA (n-C16:1CoA) + Nicotinamide adenine dinucleotide - reduced in the cytosol. FAD_14, no gene assigned.

Formaldehyde Metabolism
- 2 Formaldehyde + H2O => Formate + H+ + Methanol in the cytosol. Formaldehyde dismutase, no gene assigned.

Methane metabolism
- Formate + Nicotinamide adenine dinucleotide => CO2 + Nicotinamide adenine dinucleotide - reduced in the cytosol. Formate dehydrogenase (EC 1.2.1.2), no gene assigned.

Photosynthesis
- 2 Reduced ferredoxin + H+ + Nicotinamide adenine dinucleotide phosphate <=> 2 Oxidized ferredoxin + Nicotinamide adenine dinucleotide phosphate - reduced in the cytosol. Ferredoxin---NADP+ reductase (EC 1.18.1.2), no gene assigned.
- H+ + Nicotinamide adenine dinucleotide phosphate - reduced + 0.5 O2 => H2O + Nicotinamide adenine dinucleotide phosphate in the cytosol. Mehler reaction (EC 1.6.3.2), no gene assigned.

Cholesterol metabolism
- Farnesyl diphosphate + Isopentenyl diphosphate => Geranylgeranyl diphosphate + Diphosphate in the cytosol. Farnesyltranstransferase (EC 2.5.1.29), no gene assigned.
- Acetoacetyl-CoA + Acetyl-CoA + H2O => Coenzyme A + H+ + Hydroxymethylglutaryl CoA in the cytosol. Hydroxymethylglutaryl CoA synthase (EC 2.3.3.10), no gene assigned.

Membrane Metabolism
- 5 L Glutamyl L alanine => 5-Oxoproline + L-Alanine in the cytosol. GGLUCT2, no gene assigned.
- ATP + (R)-3-Hydroxybutanoate + 2 L-Lysine + 2 Nicotinamide adenine dinucleotide phosphate + 3.5 O2 + Octanoyl-CoA (n-C8:0CoA) + Salicylate + L-Serine => ADP + Carboxymycobactin T (R=8 carbon, final carbon is carboxyl group) + CO2 + Coenzyme A + 5 H2O + 2 H+ + 2 Nicotinamide adenine dinucleotide phosphate - reduced + Phosphate in the cytosol. MCBTS3, no gene assigned.

Putative Transporters
- D-Glucarate [extracellular space] + H+ [extracellular space] => D-Glucarate [cytosol] + H+ [cytosol]. D-glucarate transport via proton symport, reversible, no gene assigned.
- 4-Aminobutanoate [cytosol] + L-Glutamate [extracellular space] <=> 4-Aminobutanoate [extracellular space] + L-Glutamate [cytosol]. 4-aminobutyrate/glutamate antiport, no gene assigned.

Glucan Metabolism
- Beta-1,3/1,4-glucan (Barley, n=4, Glc beta1->3,4 Glc) + 3 H2O => 4 D-Glucose in the cytosol. Glucan hydrolysis by beta-1,4- and beta-1,3 glucosidase, no gene assigned.
- Beta-1,3/1,4-glucan (Barley, n=6, Glc beta1->3,4 Glc) + 5 H2O => 6 D-Glucose in the cytosol. Glucan hydrolysis by beta-1,4- and beta-1,3 glucosidase, no gene assigned.

Amino acid metabolism: Alanine, Aspartate and Glutamate metabolism
- 2-Oxoglutarate + 2 Reduced ferredoxin + L-Glutamine + 2 H+ => 2 Oxidized ferredoxin + 2 L-Glutamate in the cytosol. Glutamate synthase (ferredoxin), no gene assigned.

DGLU transport
- D-Glutamate [extracellular space] + H+ [extracellular space] => D-Glutamate [cytosol] + H+ [cytosol]. D glutamate transport in via proton symport, no gene assigned.

Photorespiration/Glyoxylate Degredation
- Glyoxylate + H+ + Nicotinamide adenine dinucleotide - reduced + Ammonium => Glycine + H2O + Nicotinamide adenine dinucleotide in the cytosol. Gylcine dehydrogenase (deamidating), no gene assigned.
- H+ + Oxalate => CO2 + Formate in the cytosol. Oxalate decarboxylase (EC 4.1.1.2), no gene assigned.

Hydrogen production
- H+ + Nicotinamide adenine dinucleotide phosphate - reduced <=> Hydrogen + Nicotinamide adenine dinucleotide phosphate in the cytosol. Bidirectional [NiFe] Hydrogenase (EC 1.12.1.3, 1.12.1.5), no gene assigned.

Teichoic acid biosynthesis
- All trans Hexaprenyl diphosphate + Isopentenyl diphosphate => All-trans-Heptaprenyl diphosphate + Diphosphate in the cytosol. Trans-hexaprenyltranstransferase (EC 2.5.1.-), no gene assigned.

Heme Degradation
- 5 H+ + 3 Nicotinamide adenine dinucleotide phosphate - reduced + 3 O2 + Protoheme => Biliverdin cytosol + Carbon monoxide + Fe2+ + 3 H2O + 3 Nicotinamide adenine dinucleotide phosphate in the cytosol. Heme oxygenase 1 (EC 1.14.99.3), no gene assigned.

Citrate cycle (TCA cycle)
- Isocitrate + Nicotinamide adenine dinucleotide <=> 2-Oxoglutarate + CO2 + Nicotinamide adenine dinucleotide - reduced in the cytosol. Isocitrate dehydrogenase (NAD) (EC 1.1.1.286, 1.1.1.41), no gene assigned.

ICIT transport
- H+ [extracellular space] + Isocitrate [extracellular space] => H+ [cytosol] + Isocitrate [cytosol]. Isocitrate transport inout via proton symport, no gene assigned.

Fatty acid elongation
- Acetyl-CoA + 20 H+ + 7 Malonyl CoA + 14 Nicotinamide adenine dinucleotide phosphate - reduced => 7 CO2 + 8 Coenzyme A + 6 H2O + Hexadecanoate (n-C16:0) + 14 Nicotinamide adenine dinucleotide phosphate in the cytosol. B-ketoacyl synthetase (palmitate, n-C16:0) (EC 2.3.1.41, 2.3.1.85), no gene assigned.

L-alpha-aminoadipic acid (L-AAA) biosynthesis
- 2-Oxoglutarate + L-Lysine <=> L 2 Aminoadipate 6 semialdehyde + L-Glutamate in the cytosol. R00457, no gene assigned.

Laminarine Metabolism
- H2O + Laminaribiose => 2 D-Glucose in the cytosol. Laminaribiase, no gene assigned.

Cofactor and Prosthetic Group Biosynthesis, Terpenoid backbone biosynthesis
- 2-C-methyl-D-erythritol 4-phosphate + CTP + H+ => 4-(cytidine 5'-diphospho)-2-C-methyl-D-erythritol + Diphosphate in the cytosol. 2-C-methyl-D-erythritol 4-phosphate cytidylyltransferase, no gene assigned.

Mannitol Metabolism
- D-Mannitol + Nicotinamide adenine dinucleotide => D-Fructose + H+ + Nicotinamide adenine dinucleotide - reduced in the cytosol. Mannitol dehydrogenase (fructose) (EC 1.1.1.11, 1.1.1.67), no gene assigned.
- D-Mannitol + Nicotinamide adenine dinucleotide <=> H+ + D-Mannose + Nicotinamide adenine dinucleotide - reduced in the cytosol. Mannitol dehydrogenase (EC 1.1.1.255), no gene assigned.

Cofactor biosynthesis: Folate biosynthesis
- 2 H+ + 5,10-Methylenetetrahydrofolate + Nicotinamide adenine dinucleotide phosphate - reduced => 5-Methyltetrahydrofolate + Nicotinamide adenine dinucleotide phosphate in the cytosol. 5, 10 methylenetetrahydrofolate reductase NADPH (EC 1.5.1.20), no gene assigned.

Other
- H+ + Ammonia <=> Ammonium in the cytosol. Ammomnium proton dissociation, no gene assigned.

NO3 transport
- Nitrate [extracellular space] <=> Nitrate [cytosol]. Nitrate transport, extracellular, no gene assigned.

Biomass and maintenance functions
- ATP + H2O => ADP + H+ + Phosphate in the cytosol. Nucleoside-triphosphatase (ATP) (EC 3.6.1.15, 3.6.1.3, 3.6.1.5, 3.6.1.8, 3.6.3.1, 3.6.3.10, 3.6.3.11, 3.6.3.12, 3.6.3.14, 3.6.3.15, 3.6.3.16, 3.6.3.17, 3.6.3.18, 3.6.3.19, 3.6.3.2, 3.6.3.20, 3.6.3.21, 3.6.3.22, 3.6.3.23, 3.6.3.24, 3.6.3.25, 3.6.3.26, 3.6.3.27, 3.6.3.28, 3.6.3.29, 3.6.3.3, 3.6.3.30, 3.6.3.31, 3.6.3.32, 3.6.3.33, 3.6.3.34, 3.6.3.35, 3.6.3.36, 3.6.3.37, 3.6.3.38, 3.6.3.39, 3.6.3.4, 3.6.3.40, 3.6.3.41, 3.6.3.42, 3.6.3.43, 3.6.3.44, 3.6.3.46, 3.6.3.47, 3.6.3.48, 3.6.3.49, 3.6.3.5, 3.6.3.50, 3.6.3.51, 3.6.3.52, 3.6.3.53, 3.6.3.54, 3.6.3.6, 3.6.3.7, 3.6.3.8, 3.6.3.9, 3.6.4.1, 3.6.4.10, 3.6.4.11, 3.6.4.12, 3.6.4.13, 3.6.4.2, 3.6.4.3, 3.6.4.4, 3.6.4.5, 3.6.4.6, 3.6.4.7, 3.6.4.8, 3.6.4.9), no gene assigned.
- ATP + H2O => ADP + H+ + Phosphate in the cytosol. ATP maintenance requirement (EC 3.6.1.15, 3.6.1.3, 3.6.1.5), no gene assigned.

ORN transport
- ATP [cytosol] + H2O [cytosol] + Ornithine [extracellular space] => ADP [cytosol] + H+ [cytosol] + Ornithine [cytosol] + Phosphate [cytosol]. Ornithine transport via ABC system (EC 3.6.3.21), no gene assigned.

Porphyrin and chlorophyll metabolism
- Dihydrosirohydrochlorin + Nicotinamide adenine dinucleotide phosphate => H+ + Nicotinamide adenine dinucleotide phosphate - reduced + Sirohydrochlorin in the cytosol. PC2DHG, no gene assigned.
- 2 Iron (Fe3+) + Nicotinamide adenine dinucleotide - reduced => 2 Fe2+ + H+ + Nicotinamide adenine dinucleotide in the cytosol. Transferrin: NAD+ oxidoreductase, no gene assigned.

Gluconeogenesis
- H+ + Lipoamide + Pyruvate => S-Acetyldihydrolipoamide + CO2 in the cytosol. Pyruvate dehydrogenase (lipoamide) (EC 1.2.4.1), no gene assigned.
- S-Acetyldihydrolipoamide + Coenzyme A <=> Acetyl-CoA + Dihydrolipoamide in the cytosol. Pyruvate dehydrogenase (dihydrolipoamide) reversible (EC 2.3.1.12, 2.3.1.168), no gene assigned.

Pyruvate metabolism/TCA Reactions
- Bicarbonate + Phosphoenolpyruvate => Oxaloacetate + Phosphate in the cytosol. Phosphoenolpyruvate carboxylase, no gene assigned.

Glyoxylate Biosynthesis
- L 1 Pyrroline 3 hydroxy 5 carboxylate + H2O + H+ <=> L 4 Hydroxyglutamate semialdehyde in the cytosol. PHCHGS, no gene assigned.

Aromatic Compounds Degradation, Homogentisate pathway
- O2 + L-Phenylalanine + Tetrahydromonapterin => Dihydromonapterin + H2O + L-Tyrosine in the cytosol. L Phenylalanine tetrahydrobiopterinoxygen oxidoreductase  Tetrahydromonapterin, no gene assigned.

CoA Biosynthesis
- D-4'-Phosphopantothenate + ATP + L-Cysteine => N-((R)-4-Phosphopantothenoyl)-L-cysteine + AMP + H+ + Diphosphate in the cytosol. 4'-Phosphopantothenate:L-cysteine ligase (EC 6.3.2.5), no gene assigned.

Amino acid metabolism: Proline and Arginine metabolism
- 2-Oxoglutarate + O2 + L-Proline => Trans 4 Hydroxy L proline + CO2 + Succinate in the cytosol. Prolyl 4-hydroxylase (EC 1.14.11.2), no gene assigned.

Coenzyme M Biosynthesis
- H+ + Phosphoenolpyruvate + Sulfite => L-sulfolactyl phosphate in the cytosol. PSLS, no gene assigned.
- H2O + L-sulfolactyl phosphate => Phosphate + Sl L c in the cytosol. PSLP, no gene assigned.

Translation
- Alpha-D-Ribose 5-phosphate + Uracil => H2O + Pseudouridine 5 phosphate in the cytosol. Pseudouridylate synthase, no gene assigned.

Tetrahydrobiopterin
- 2-Amino-4-hydroxy-6-(erythro-1,2,3-trihydroxypropyl)dihydropteridine triphosphate => 6-Pyruvoyl-5,6,7,8-tetrahydropterin + Inorganic triphosphate in the cytosol. 6-pyruvoyltetrahydropterin synthase (EC 4.2.3.12), no gene assigned.

Pyridoxine Metabolism
- 2 Hydrogen peroxide + Pyridoxamine => 2 H2O + Ammonium + 0.5 O2 + Pyridoxal in the cytosol. Pyridoxal oxidase (EC 1.4.3.5), no gene assigned.

Raffinose Metabolism
- H2O + Raffinose => D-Fructose + Melibiose in the cytosol. Raffinose hydrolyzing enzyme (EC 3.2.1.26), no gene assigned.

siderophore biosynthesis
- Isochorismate => Pyruvate + Salicylate in the cytosol. Salicylate synthase (EC 4.2.99.21), no gene assigned.

Glycogen and sucrose metabolism
- D-Fructose 6-phosphate + UDPglucose => H+ + Sucrose 6-phosphate + UDP in the cytosol. Sucrose phosphate synthase (EC 2.4.1.14), no gene assigned.
- H2O + Sucrose 6-phosphate => Phosphate + Sucrose in the cytosol. Sucrose-phosphate phosphatase (EC 3.1.3.24), no gene assigned.

SUCC transport
- ATP [cytosol] + H2O [cytosol] + Succinate [extracellular space] => ADP [cytosol] + H+ [cytosol] + Phosphate [cytosol] + Succinate [cytosol]. Succinate transport via ABC system, no gene assigned.

FUM transport
- Fumarate [extracellular space] + Succinate [cytosol] <=> Fumarate [cytosol] + Succinate [extracellular space]. Succinate:fumarate antiporter, no gene assigned.

MAL transport
- L-Malate [cytosol] + Succinate [extracellular space] <=> L-Malate [extracellular space] + Succinate [cytosol]. SUCMALt, no gene assigned.

SUC transport
- ATP [cytosol] + H2O [cytosol] + Sucrose [extracellular space] => ADP [cytosol] + H+ [cytosol] + Phosphate [cytosol] + Sucrose [cytosol]. Sucrose transport in via ABC transport, no gene assigned.

Sulfur Cysteine and methionine metabolism
- 6 Reduced ferredoxin + 8 H+ + Sulfite => 6 Oxidized ferredoxin + 3 H2O + Hydrogen sulfide in the cytosol. Ferredoxin-sulfite reductase (EC 1.8.7.1), no gene assigned.

Thiamin Biosynthesis
- L-Cysteine + 1-deoxy-D-xylulose + L-Tyrosine => 4-Hydroxy-benzyl alcohol + 4-Methyl-5-(2-hydroxyethyl)-thiazole + CO2 + H2O + 2 H+ + Ammonium + Pyruvate in the cytosol. THZSN, no gene assigned.

Nucleotide interconversion
- DUMP + Reduced FMN + 5,10-Methylenetetrahydrofolate => DTMP + FMN C17H19N4O9P + 5,6,7,8-Tetrahydrofolate in the cytosol. TMDSf (EC 2.1.1.45), no gene assigned.

Aminosugar metabolism
- H2O + UDP-N-acetyl-D-glucosamine <=> N-Acetyl-D-mannosamine + H+ + UDP in the cytosol. UDP-N-acetyl-D-glucosamine 2-epimerase (Hydrolysis) (EC 3.2.1.183, 5.1.3.14, 5.1.3.7), no gene assigned.
- UDP-N-acetyl-D-glucosamine <=> UDP-N-acetyl-D-galactosamine in the cytosol. UDP-N-acetylglucosamine 4-epimerase (EC 5.1.3.2, 5.1.3.7), no gene assigned.

Amino sugar and nucleotide sugar metabolism
- H+ + Nicotinamide adenine dinucleotide - reduced + UDP-N-acetyl-3-O-(1-carboxyvinyl)-D-glucosamine => Nicotinamide adenine dinucleotide + UDP-N-acetylmuramate in the cytosol. UAGHD, no gene assigned.

Peptidoglycan Metabolism
- Undecaprenyl-diphospho-N-acetylmuramoyl-L-alanyl-gamma-D-glutamyl-L-lysyl-D-alanyl-D-alanine + UDP-N-acetyl-D-glucosamine => H+ + Undecaprenyl-diphospho-N-acetylmuramoyl-(N-acetylglucosamine)-L-alanyl-gamma-D-glutamyl-L-lysyl-D-alanyl-D-alanine + UDP in the cytosol. UDP-N-acetylglucosamine-N-acetylmuramyl-(pentapeptide)pyrophosphoryl-undecaprenol N-acetylglucosamine transferase (EC 2.4.1.227), no gene assigned.

UREA CYCLE
- H2O + 2 H+ + Urea => CO2 + 2 Ammonium in the cytosol. Urease (EC 3.5.1.5), no gene assigned.